Nucleotide interconversion in Pseudomonas fluorescens SS101
Subsystem of AGORA2 Pseudomonas fluorescens SS101, a genome-scale metabolic model of Pseudomonas fluorescens SS101, version 2.01. It holds 60 reactions and 38 genes.
Reactions are grouped by the subsystem they have in other AGORA2 strains.

1. Adenylate Kinase (ADK1), EC 2.7.4.3
   AMP + ATP ⇌ 2 ADP  (cytoplasm)
   Genes: 1038924.3.1223_17.peg

2. adenylate kinase (Inorganic triphosphate) (ADK2), EC 2.7.4.3
   AMP + triphosphate(5-) ⇌ ADP + Diphosphate  (cytoplasm)
   Genes: PFLSS101_RS20270

3. Adentylate Kinase (GTP) (ADK3), EC 2.7.4.10, 2.7.4.4
   AMP + GTP ⇌ ADP + GDP  (cytoplasm)
   Genes: 1038924.3.1223_17.peg

4. Adenylate Cyclase (ADNCYC), EC 4.6.1.1
   ATP → 3,5-cyclic AMP(1-) + Diphosphate  (cytoplasm)
   Genes: PFLSS101_RS01385 or PFLSS101_RS01060 or PFLSS101_RS01385 or PFLSS101_RS01060

5. ADPribose Diphosphatase (ADPRDP), EC 3.6.1.13
   ADPribose + H2O → AMP + 2 H+ + alpha-D-Ribose 5-phosphate  (cytoplasm)
   Genes: PFLSS101_RS23860

6. Adenylosuccinate Synthase (ADSS), EC 6.3.4.4
   L-aspartate + GTP + IMP → N6-(1,2-Dicarboxyethyl)-AMP + GDP + 2 H+ + phosphate  (cytoplasm)
   Genes: 1038924.3.532.peg

7. AMP nucleosidase (AMPN), EC 3.2.2.4
   AMP + H2O → Adenine + alpha-D-Ribose 5-phosphate  (cytoplasm)
   Genes: PFLSS101_RS03655

8. Purine-Nucleoside Phosphorylase (Adenosine) (PUNP1), EC 2.4.2.1
   Adenosine + phosphate ⇌ Adenine + alpha-D-Ribose 1-phosphate  (cytoplasm)
   Genes: PFLSS101_RS01525

9. Purine-Nucleoside Phosphorylase (Xanthosine) (PUNP7), EC 2.4.2.-, 2.4.2.1
   phosphate + xanthosine ⇌ alpha-D-Ribose 1-phosphate + Xanthine  (cytoplasm)
   Genes: PFLSS101_RS01525

10. Ap4A hydrolase (AP4AH), EC 3.6.1.41
   P(1),P(4)-bis(5-adenosyl) tetraphosphate(4-) + H2O → 2 ADP + 2 H+  (cytoplasm)
   Genes: PFLSS101_RS02705

11. 3, 5-Bisphosphate Nucleotidase (BPNT), EC 3.1.3.7, 3.1.3.97
   H2O + adenosine 3,5-bismonophosphate(4-) → AMP + phosphate  (cytoplasm)
   Genes: PFLSS101_RS24890

12. Cytidylate Kinase (CMP) (CYTK1), EC 2.7.4.14, 2.7.4.25
   ATP + CMP ⇌ ADP + CDP  (cytoplasm)
   Genes: PFLSS101_RS18355

13. adenylate kinase (CTP) (ADK5)
   AMP + CTP ⇌ ADP + CDP  (cytoplasm)
   Genes: 1038924.3.1223_17.peg

14. Nucleoside-Diphosphate Kinase (ATP:CDP) (NDPK3), EC 2.7.4.6
   ATP + CDP ⇌ ADP + CTP  (cytoplasm)
   Genes: PFLSS101_RS05055

15. dCTP deaminase (DCTPD2), EC 3.5.4.13
   CTP + H2O + H+ → Ammonium + UTP  (cytoplasm)
   Genes: PFLSS101_RS19970

16. CTP Synthase (NH3) (CTPS1), EC 6.3.4.2
   ATP + Ammonium + UTP → ADP + CTP + 2 H+ + phosphate  (cytoplasm)
   Genes: PFLSS101_RS20040 or PFLSS101_RS06405

17. Nucleoside-Diphosphate Kinase (ATP:UDP) (NDPK2), EC 2.7.4.6
   ATP + UDP ⇌ ADP + UTP  (cytoplasm)
   Genes: 1038924.3.4293_16.peg

18. Uridine triphosphate:AMP phosphotransferase (UTPATPT), EC 2.7.4.10
   AMP + UTP ⇌ ADP + UDP  (cytoplasm)
   Genes: 1038924.3.1223_17.peg

19. Ribonucleoside-Diphosphate Reductase (CDP) (RNDR3), EC 1.17.4.1
   CDP + Reduced thioredoxin → dCDP + H2O + Oxidized thioredoxin  (cytoplasm)
   Genes: PFLSS101_RS06485 or PFLSS101_RS14485 or PFLSS101_RS06725

20. adenylate kinase (dCTP) (ADK8)
   AMP + dCTP ⇌ ADP + dCDP  (cytoplasm)
   Genes: 1038924.3.1223_17.peg

21. Cytidylate Kinase (dCMP) (CYTK2), EC 2.7.4.13, 2.7.4.14, 2.7.4.25
   ATP + dCMP ⇌ ADP + dCDP  (cytoplasm)
   Genes: PFLSS101_RS18355

22. Nucleoside-Diphosphate Kinase (ATP:dCDP) (NDPK7), EC 2.7.4.6
   ATP + dCDP ⇌ ADP + dCTP  (cytoplasm)
   Genes: PFLSS101_RS05055

23. dCTP deaminase (DCTPD), EC 3.5.4.13
   dCTP + H2O + H+ → dUTP + Ammonium  (cytoplasm)
   Genes: PFLSS101_RS19970

24. adenylate kinase (dUTP) (ADK11)
   AMP + dUTP ⇌ ADP + dUDP  (cytoplasm)
   Genes: 1038924.3.1223_17.peg

25. Nucleoside-Diphosphate Kinase (ATP:dUDP) (NDPK6), EC 2.7.4.6
   ATP + dUDP ⇌ ADP + dUTP  (cytoplasm)
   Genes: PFLSS101_RS05055

26. Deoxyguanylate Kinase (dGMP:ATP) (DGK1), EC 2.7.4.12, 2.7.4.13, 2.7.4.8
   ATP + dGMP ⇌ ADP + dGDP  (cytoplasm)
   Genes: PFLSS101_RS00810 or PFLSS101_RS17810

27. adenylate kinase (dGTP) (ADK9)
   AMP + dGTP ⇌ ADP + dGDP  (cytoplasm)
   Genes: 1038924.3.1223_17.peg

28. Nucleoside-Diphosphate Kinase (ATP:dGDP) (NDPK5), EC 2.7.4.6
   ATP + dGDP ⇌ ADP + dGTP  (cytoplasm)
   Genes: PFLSS101_RS05055

29. Deoxyuridine Phosphorylase (DURIPP), EC 2.4.2.1, 2.4.2.2, 2.4.2.3, 2.4.2.4
   Deoxyuridine + phosphate ⇌ 2-Deoxy-D-ribose 1-phosphate + uracil  (cytoplasm)
   Genes: PFLSS101_RS01525

30. IMP Dehydrogenase (IMPD), EC 1.1.1.205
   H2O + IMP + NAD+ → H+ + NADH + Xanthosine 5-phosphate  (cytoplasm)
   Genes: 1038924.3.4273_19.peg

31. GMP Synthase (GMPS2), EC 6.3.5.2
   ATP + L-glutamine + H2O + Xanthosine 5-phosphate → AMP + L-glutamate + GMP + 2 H+ + Diphosphate  (cytoplasm)
   Genes: 1038924.3.1953_17.peg or 1038924.3.4274_17.peg

32. Guanylate Kinase (GMP:ATP) (GK1), EC 2.7.4.8
   ATP + GMP ⇌ ADP + GDP  (cytoplasm)
   Genes: PFLSS101_RS17810 or PFLSS101_RS00810

33. guanylate kinase (GMPdATP) (GK2), EC 2.7.4.8
   dATP + GMP ⇌ dADP + GDP  (cytoplasm)
   Genes: PFLSS101_RS17810 or PFLSS101_RS00810

34. adenylate kinase (dATP) (ADK7)
   AMP + dATP ⇌ ADP + dADP  (cytoplasm)
   Genes: 1038924.3.1223_17.peg

35. Nucleoside-Diphosphate Kinase (ATP:dADP) (NDPK8), EC 2.7.4.6
   ATP + dADP ⇌ ADP + dATP  (cytoplasm)
   Genes: PFLSS101_RS05055

36. ATP:AMP Phosphotransferase Ec:2.7.4.11 (r0345)
   ATP + dAMP(2-) ⇌ ADP + dADP  (cytoplasm)
   Genes: PFLSS101_RS20270

37. 5-Nucleotidase (GMP) (NTD9), EC 3.1.3.5
   GMP + H2O → Guanosine + phosphate  (cytoplasm)
   Genes: PFLSS101_RS14175

38. Guanosine ribohydrolase (GNNUC), EC 3.2.2.1
   Guanosine + H2O → Guanine + D-ribose  (cytoplasm)
   Genes: PFLSS101_RS09675

39. 5-Nucleotidase (XMP) (NTD10), EC 3.1.3.5
   H2O + Xanthosine 5-phosphate → phosphate + xanthosine  (cytoplasm)
   Genes: PFLSS101_RS14175

40. Xanthosine hydrolase (XTSNH), EC 3.2.2.8
   H2O + xanthosine → D-ribose + Xanthine  (cytoplasm)
   Genes: PFLSS101_RS09675

41. Inosine hydrolase (INSH), EC 3.2.2.8
   H2O + Inosine → Hypoxanthine + D-ribose  (cytoplasm)
   Genes: PFLSS101_RS09675

42. hypoxanthine dehydrogenase (HXAND), EC 1.17.1.4
   H2O + Hypoxanthine + NAD+ → H+ + NADH + Xanthine  (cytoplasm)
   Genes: PFLSS101_RS03870 or PFLSS101_RS07520 or PFLSS101_RS07525 or PFLSS101_RS07525

43. Nucleoside-Diphosphate Kinase (ATP:GDP) (NDPK1), EC 2.7.4.6
   ATP + GDP ⇌ ADP + GTP  (cytoplasm)
   Genes: PFLSS101_RS05055

44. 5-Nucleotidase (dAMP) (NTD6), EC 3.1.3.5, 3.1.3.89
   dAMP(2-) + H2O → 2-deoxyadenosine + phosphate  (cytoplasm)
   Genes: PFLSS101_RS14175

45. Deoxyadenosine Deaminase (DADA), EC 3.5.4.4
   2-deoxyadenosine + H2O + H+ → Deoxyinosine + Ammonium  (cytoplasm)
   Genes: PFLSS101_RS23050

46. 5-Nucleotidase (AMP) (NTD7), EC 3.1.3.5
   AMP + H2O → Adenosine + phosphate  (cytoplasm)
   Genes: PFLSS101_RS14175

47. 5-Nucleotidase (dGMP) (NTD8), EC 3.1.3.5, 3.1.3.89
   dGMP + H2O → Deoxyguanosine + phosphate  (cytoplasm)
   Genes: PFLSS101_RS14175

48. guanosine-3,5-bis(diphosphate) 3-diphosphatase (PPGPPDP), EC 3.1.7.2
   H2O + Guanosine 3,5-bis(diphosphate) → GDP + Diphosphate  (cytoplasm)
   Genes: PFLSS101_RS00800 or PFLSS101_RS07980

49. Ribonucleoside-Diphosphate Reductase (ADP) (RNDR1), EC 1.17.4.1
   ADP + Reduced thioredoxin → dADP + H2O + Oxidized thioredoxin  (cytoplasm)
   Genes: PFLSS101_RS14485 or PFLSS101_RS06485 or PFLSS101_RS06725

50. Ribonucleoside-Diphosphate Reductase (GDP) (RNDR2), EC 1.17.4.1
   GDP + Reduced thioredoxin → dGDP + H2O + Oxidized thioredoxin  (cytoplasm)
   Genes: PFLSS101_RS14485 or PFLSS101_RS06485 or PFLSS101_RS06725

51. Ribonucleoside-Diphosphate Reductase (UDP) (RNDR4), EC 1.17.4.1
   Reduced thioredoxin + UDP → dUDP + H2O + Oxidized thioredoxin  (cytoplasm)
   Genes: PFLSS101_RS06485 or PFLSS101_RS14485 or PFLSS101_RS06725

52. Sulfate Adenylyltransferase (SADT), EC 2.7.7.4
   ATP + H+ + sulfate → 5-adenylyl sulfate(2-) + Diphosphate  (cytoplasm)
   Genes: 1038924.3.763_10.peg or 1038924.3.764_9.peg

53. Adenylyl-Sulfate Kinase (ADSK), EC 2.7.1.25
   5-adenylyl sulfate(2-) + ATP → ADP + H+ + Phosphoadenosine phosphosulfate  (cytoplasm)
   Genes: 1038924.3.764_9.peg

54. Thymidylate Synthase (TMDS), EC 2.1.1.45
   dUMP + 5,10-Methylenetetrahydrofolate → 7,8-Dihydrofolate + dTMP  (cytoplasm)
   Genes: 1038924.3.4980_20.peg

55. DTMP Kinase (DTMPK), EC 2.7.4.12, 2.7.4.13, 2.7.4.9
   ATP + dTMP → ADP + dTDP  (cytoplasm)
   Genes: PFLSS101_RS13835 or PFLSS101_RS19750

56. adenylate kinase (dTTP) (ADK10)
   AMP + dTTP ⇌ ADP + dTDP  (cytoplasm)
   Genes: 1038924.3.1223_17.peg

57. Nucleoside-Diphosphate Kinase (ATP:dTDP) (NDPK4), EC 2.7.4.6
   ATP + dTDP ⇌ ADP + dTTP  (cytoplasm)
   Genes: PFLSS101_RS05055

58. uridylate kinase (UMP) (URIDK1), EC 2.7.4.22
   ATP + UMP → ADP + UDP  (cytoplasm)
   Genes: 1038924.3.1253_15.peg

59. ITPcytidine 5-phosphotransferase (CYTDK3), EC 2.7.4.14
   Cytidine + ITP(3-) → CMP + H+ + IDP(3-)  (cytoplasm)
   Genes: PFLSS101_RS18355

60. Nucleoside-Diphosphate Kinase (ATP:IDP) (NDPK9), EC 2.7.4.6
   ATP + IDP(3-) ⇌ ADP + ITP(3-)  (cytoplasm)
   Genes: PFLSS101_RS05055